A KEGG organism pathway
Organism: Enterobacter hormaechei CAV1176 (Prokaryotes > Bacteria > Enterobacteria > Enterobacter)
The steps and any description are KEGG's general ones. This genome's genes are matched to them by orthology.

Interactions and regulation (reference wiring, genes placed by orthology)
AB284_11980 [cheA] activates AB284_12040 [cheY], AB284_12035 [cheB] and AB284_10130 [cheV] by phosphorylation.
AB284_12035 [cheB] activates and inhibits AB284_06725 [mcp] group (AB284_06725 [mcp], AB284_12770 [mcp], AB284_15170 [mcp], AB284_22920 [mcp], AB284_14265 [tsr], AB284_21935 [tsr], AB284_22685 [tsr], AB284_22810 [tsr], AB284_05930 [tar], AB284_12020 [tar], AB284_13910 [trg], AB284_14480 [trg], AB284_12025 [tap]) and AB284_05925 [aer] by demethylation.
AB284_05925 [aer] activates the complex of AB284_11985 [cheW] + AB284_11980 [cheA].
AB284_06725 [mcp] group activates the complex of AB284_11985 [cheW] + AB284_11980 [cheA].
AB284_12040 [cheY] acts indirectly on the complex of fliN + fliM + fliG.
The complex of fliN + fliM + fliG acts indirectly on the complex of AB284_11970 [motA] + motB.
AB284_12030 [cheR] activates and inhibits AB284_06725 [mcp] group and AB284_05925 [aer] by methylation.
AB284_12045 [cheZ] inhibits AB284_12040 [cheY] by dephosphorylation.
fliN inhibits AB284_12040 [cheY] by dephosphorylation.
Maltose activates malE.
malE activates AB284_05930 [tar]/AB284_12020 [tar].
AB284_05930 [tar]/AB284_12020 [tar] activates the complex of AB284_11985 [cheW] + AB284_11980 [cheA].
D-Ribose activates AB284_02685 [rbsB]/AB284_20050 [rbsB]/AB284_23385 [rbsB].
AB284_02685 [rbsB]/AB284_20050 [rbsB]/AB284_23385 [rbsB] activates AB284_13910 [trg]/AB284_14480 [trg].
AB284_13910 [trg]/AB284_14480 [trg] activates the complex of AB284_11985 [cheW] + AB284_11980 [cheA].
D-Galactose activates AB284_10505 [mglB].
AB284_10505 [mglB] activates AB284_13910 [trg]/AB284_14480 [trg].
Dipeptide activates AB284_13550 [dppA]/AB284_14415 [dppA]/AB284_24220 [dppA].
AB284_13550 [dppA]/AB284_14415 [dppA]/AB284_24220 [dppA] activates AB284_12025 [tap].
AB284_12025 [tap] activates the complex of AB284_11985 [cheW] + AB284_11980 [cheA].
Serine activates AB284_14265 [tsr] group (AB284_14265 [tsr], AB284_21935 [tsr], AB284_22685 [tsr], AB284_22810 [tsr]).
AB284_14265 [tsr] group activates the complex of AB284_11985 [cheW] + AB284_11980 [cheA].
L-Aspartate activates AB284_05930 [tar]/AB284_12020 [tar].

Genes
AB284_06725: chemotaxis protein [K03406]
AB284_12770: chemotaxis protein [K03406]
AB284_15170: chemotaxis protein [K03406]
AB284_22920: chemotaxis protein [K03406]
AB284_14265: chemotaxis protein [K05874]
AB284_21935: chemotaxis protein [K05874]
AB284_22685: chemotaxis protein [K05874]
AB284_22810: chemotaxis protein [K05874]
AB284_05930: chemotaxis protein [K05875]
AB284_12020: chemotaxis protein [K05875]
AB284_13910: methyl-accepting chemotaxis protein [K05876]
AB284_14480: chemotaxis protein [K05876]
AB284_12025: methyl-accepting protein IV [K05877]
AB284_05925: aerotaxis receptor Aer [K03776]
malE (AB284_23915): sugar ABC transporter substrate-binding protein [K10108]
AB284_02685: D-ribose transporter subunit RbsB [K10439]
AB284_20050: LacI family transcriptional regulator [K10439]
AB284_23385: transcriptional regulator [K10439]
AB284_10505: sugar ABC transporter substrate-binding protein [K10540]
AB284_13550: peptide ABC transporter substrate-binding protein [K12368]
AB284_14415: peptide ABC transporter substrate-binding protein [K12368]
AB284_24220: peptide ABC transporter substrate-binding protein [K12368]
AB284_11980: chemotaxis protein CheA [K03407; EC 2.7.13.3]
AB284_11985: chemotaxis protein CheW [K03408]
AB284_12040: chemotaxis protein CheY [K03413]
AB284_12045: chemotaxis protein CheZ [K03414]
AB284_12035: chemotaxis protein [K03412; EC 3.1.1.61, 3.5.1.44]
AB284_10130: chemotaxis protein CheV [K03415]
AB284_12030: chemotaxis protein CheR [K00575; EC 2.1.1.80]
fliG (AB284_11425): flagellar motor switch protein G [K02410]
fliM (AB284_11395): flagellar motor switch protein FliM [K02416]
fliN (AB284_11390): flagellar motor switch protein FliN [K02417]
AB284_11970: flagellar motor protein MotA [K02556]
motB (AB284_11975): flagellar motor protein MotB [K02557]

The pathway described above: Bacterial chemotaxis - Enterobacter hormaechei CAV1176
KEGG pathway ehm02030
Class: Cellular Processes > Cell motility
